Glycolysis / Gluconeogenesis in Saccharomyces cerevisiae S288C
Subsystem of iaz_sbml3 (SystemsBioinformatics/cbmpy), a genome-scale metabolic model of Saccharomyces cerevisiae S288C. It holds 17 reactions and 31 genes.
The model file names no subsystems; reactions are grouped by the subsystem or pathway that their identifiers have in BiGG, VMH, KEGG or MetaCyc, so a group may be only a fragment of its pathway.

reaction | equation | compartment | EC | gene rule | PMID
GLCP: glycogen phosphorylase | glycogen + Phosphate -> D Glucose 1 phosphate | cytosol | - | GPH1 | -
ALDD2xm: aldehyde dehydrogenase acetylaldehyde NAD mitochondrial | Acetaldehyde + H2O + NAD+ -> Acetate + 2 H + Nicotinamide adenine dinucleotide reduced | mitochondria | 1.2.1.3, 1.2.1.5 | ALD4 | -
PDHm: pyruvate dehydrogenase | CoA + NAD+ + Pyruvate -> Acetyl CoA + CO2 + Nicotinamide adenine dinucleotide reduced | mitochondria | 1.2.1, 1.2.1.51, 1.2.4.1 | PDB1 and PDA1 and LAT1 and LPD1 and PDX1 | -
PGM: phosphoglycerate mutase | D Glycerate 2 phosphate <-> 3 Phospho D glycerate | cytosol | 5.4.2.1, 5.4.2.11, 5.4.2.12 | GPM1 or GPM2 or GPM3 | -
PGK: phosphoglycerate kinase | 3 Phospho D glycerate + ATP <-> 3 Phospho D glyceroyl phosphate + ADP | cytosol | 2.7.2.3 | PGK1 | -
DPGM: Diphosphoglyceromutase | 3 Phospho D glyceroyl phosphate <-> 2 3 Disphospho D glycerate + H | cytosol | 5.4.2.4 | GPM1 | -
GAPD: glyceraldehyde 3 phosphate dehydrogenase | Glyceraldehyde 3 phosphate + NAD+ + Phosphate <-> 3 Phospho D glyceroyl phosphate + H + Nicotinamide adenine dinucleotide reduced | cytosol | 1.2.1.12, 1.2.1.59 | TDH1 or TDH2 or TDH3 | -
G6PI3: Glucose 6 phosphate isomerase | beta D glucose 6 phosphate <-> D Fructose 6 phosphate | cytosol | 5.3.1.9 | PGI1 | - Closed in the default model.
PFK: phosphofructokinase | ATP + D Fructose 6 phosphate -> ADP + D Fructose 1 6 bisphosphate + H | cytosol | 2.7.1.11 | PFK1 and PFK2 | -
FBP: fructose bisphosphatase | D Fructose 1 6 bisphosphate + H2O -> D Fructose 6 phosphate + Phosphate | cytosol | 3.1.3.11 | FBP1 | -
PGI: glucose 6 phosphate isomerase | D Glucose 6 phosphate <-> D Fructose 6 phosphate | cytosol | 5.3.1.9 | PGI1 | -
FBA: fructose bisphosphate aldolase | D Fructose 1 6 bisphosphate <-> Dihydroxyacetone phosphate + Glyceraldehyde 3 phosphate | cytosol | 4.1.2.13 | FBA1 | -
TPI: triose phosphate isomerase | Dihydroxyacetone phosphate <-> Glyceraldehyde 3 phosphate | cytosol | 5.3.1.1 | TPI1 | -
ENO: enolase | D Glycerate 2 phosphate <-> H2O + Phosphoenolpyruvate | cytosol | 4.2.1.11 | ERR2 or ENO1 or ENO2 or ERR1 or ERR3 | -
PYK: pyruvate kinase | ADP + H + Phosphoenolpyruvate -> ATP + Pyruvate | cytosol | 2.7.1.40 | CDC19 or PYK2 | -
HEX1: hexokinase D glucoseATP | ATP + D Glucose -> ADP + D Glucose 6 phosphate + H | cytosol | 2.7.1.1, 2.7.1.2 | HXK1 or HXK2 or GLK1 | -
MDHp: malate dehydrogenase peroxisomal | L Malate + NAD+ <-> H + Nicotinamide adenine dinucleotide reduced + Oxaloacetate | peroxisome | 1.1.1.299, 1.1.1.37 | MDH3 | -